# Fatty acid metabolism - Streptomyces rimosus
KEGG pathway srim01212
Organism: Streptomyces rimosus (Prokaryotes > Bacteria > Actinomycetota > Streptomyces)
The steps and any description are KEGG's general ones. This genome's genes are matched to them by orthology.
Only part of this genome's gene assignments is listed here.
Class: Pathway map

beta-Oxidation (module M00087, complete in this genome):
1) Palmitoyl-CoA => trans-Hexadec-2-enoyl-CoA. Palmitoyl-CoA + FAD <=> trans-Hexadec-2-enoyl-CoA + FADH2 (R01279, EC 1.3.8.7, 1.3.8.8). Catalysed by acyl-CoA dehydrogenase: CP984_08905, CP984_32810, CP984_39675; long-chain-acyl-CoA dehydrogenase: CP984_05950, CP984_26195.
2) trans-Hexadec-2-enoyl-CoA <=> (S)-3-Hydroxyhexadecanoyl-CoA. (S)-3-Hydroxyhexadecanoyl-CoA <=> trans-Hexadec-2-enoyl-CoA + H2O (R04738, EC 4.2.1.17). Catalysed by enoyl-CoA hydratase: CP984_08895, CP984_11930; 3-hydroxyacyl-CoA dehydrogenase / enoyl-CoA hydratase / 3-hydroxybutyryl-CoA epimerase: CP984_05940.
3) (S)-3-Hydroxyhexadecanoyl-CoA <=> 3-Oxopalmitoyl-CoA. (S)-3-Hydroxyhexadecanoyl-CoA + NAD+ <=> 3-Oxopalmitoyl-CoA + NADH + H+ (R04737, EC 1.1.1.35). Catalysed by 3-hydroxyacyl-CoA dehydrogenase / enoyl-CoA hydratase / 3-hydroxybutyryl-CoA epimerase: CP984_05940.
4) 3-Oxopalmitoyl-CoA <=> Tetradecanoyl-CoA + Acetyl-CoA. Tetradecanoyl-CoA + Acetyl-CoA <=> CoA + 3-Oxopalmitoyl-CoA (R03991, EC 2.3.1.16). Catalysed by acetyl-CoA acyltransferase: CP984_06135, CP984_28550, CP984_08690, CP984_28710.
5) Tetradecanoyl-CoA => trans-Tetradec-2-enoyl-CoA. Tetradecanoyl-CoA + FAD <=> trans-Tetradec-2-enoyl-CoA + FADH2 (R03990, EC 1.3.8.7, 1.3.8.8). Catalysed by acyl-CoA dehydrogenase: CP984_08905, CP984_32810, CP984_39675; long-chain-acyl-CoA dehydrogenase: CP984_05950, CP984_26195.
6) trans-Tetradec-2-enoyl-CoA <=> (S)-3-Hydroxytetradecanoyl-CoA. (S)-3-Hydroxytetradecanoyl-CoA <=> trans-Tetradec-2-enoyl-CoA + H2O (R04740, EC 4.2.1.17). Catalysed by enoyl-CoA hydratase: CP984_08895, CP984_11930; 3-hydroxyacyl-CoA dehydrogenase / enoyl-CoA hydratase / 3-hydroxybutyryl-CoA epimerase: CP984_05940.
7) (S)-3-Hydroxytetradecanoyl-CoA <=> 3-Oxotetradecanoyl-CoA. (S)-3-Hydroxytetradecanoyl-CoA + NAD+ <=> 3-Oxotetradecanoyl-CoA + NADH (R04739, EC 1.1.1.35). Catalysed by 3-hydroxyacyl-CoA dehydrogenase / enoyl-CoA hydratase / 3-hydroxybutyryl-CoA epimerase: CP984_05940.
8) 3-Oxotetradecanoyl-CoA <=> Lauroyl-CoA + Acetyl-CoA. Lauroyl-CoA + Acetyl-CoA <=> CoA + 3-Oxotetradecanoyl-CoA (R03858, EC 2.3.1.16). Catalysed by acetyl-CoA acyltransferase: CP984_06135, CP984_28550, CP984_08690, CP984_28710.
9) Lauroyl-CoA => 2-trans-Dodecenoyl-CoA. Lauroyl-CoA + FAD <=> 2-trans-Dodecenoyl-CoA + FADH2 (R03857, EC 1.3.8.7, 1.3.8.8). Catalysed by acyl-CoA dehydrogenase: CP984_08905, CP984_32810, CP984_39675; long-chain-acyl-CoA dehydrogenase: CP984_05950, CP984_26195.
10) 2-trans-Dodecenoyl-CoA <=> (S)-3-Hydroxydodecanoyl-CoA. (S)-3-Hydroxydodecanoyl-CoA <=> 2-trans-Dodecenoyl-CoA + H2O (R04170, EC 4.2.1.17). Catalysed by enoyl-CoA hydratase: CP984_08895, CP984_11930; 3-hydroxyacyl-CoA dehydrogenase / enoyl-CoA hydratase / 3-hydroxybutyryl-CoA epimerase: CP984_05940.
11) (S)-3-Hydroxydodecanoyl-CoA <=> 3-Oxododecanoyl-CoA. (S)-3-Hydroxydodecanoyl-CoA + NAD+ <=> 3-Oxododecanoyl-CoA + NADH + H+ (R04741, EC 1.1.1.35). Catalysed by 3-hydroxyacyl-CoA dehydrogenase / enoyl-CoA hydratase / 3-hydroxybutyryl-CoA epimerase: CP984_05940.
12) 3-Oxododecanoyl-CoA <=> Decanoyl-CoA + Acetyl-CoA. Decanoyl-CoA + Acetyl-CoA <=> CoA + 3-Oxododecanoyl-CoA (R04742, EC 2.3.1.16). Catalysed by acetyl-CoA acyltransferase: CP984_06135, CP984_28550, CP984_08690, CP984_28710.
13) Decanoyl-CoA => trans-Dec-2-enoyl-CoA. Decanoyl-CoA + FAD <=> trans-Dec-2-enoyl-CoA + FADH2 (R04754, EC 1.3.8.7, 1.3.8.8). Catalysed by acyl-CoA dehydrogenase: CP984_08905, CP984_32810, CP984_39675; long-chain-acyl-CoA dehydrogenase: CP984_05950, CP984_26195.
14) trans-Dec-2-enoyl-CoA <=> (S)-Hydroxydecanoyl-CoA. (S)-Hydroxydecanoyl-CoA <=> trans-Dec-2-enoyl-CoA + H2O (R04744, EC 4.2.1.17). Catalysed by enoyl-CoA hydratase: CP984_08895, CP984_11930; 3-hydroxyacyl-CoA dehydrogenase / enoyl-CoA hydratase / 3-hydroxybutyryl-CoA epimerase: CP984_05940.
15) (S)-Hydroxydecanoyl-CoA <=> 3-Oxodecanoyl-CoA. Reaction R04743.
16) 3-Oxodecanoyl-CoA <=> Octanoyl-CoA + Acetyl-CoA. Octanoyl-CoA + Acetyl-CoA <=> CoA + 3-Oxodecanoyl-CoA (R03778, EC 2.3.1.16). Catalysed by acetyl-CoA acyltransferase: CP984_06135, CP984_28550, CP984_08690, CP984_28710.
17) Octanoyl-CoA => trans-Oct-2-enoyl-CoA. Octanoyl-CoA + FAD <=> trans-Oct-2-enoyl-CoA + FADH2 (R03777, EC 1.3.8.7, 1.3.8.8). Catalysed by acyl-CoA dehydrogenase: CP984_08905, CP984_32810, CP984_39675; long-chain-acyl-CoA dehydrogenase: CP984_05950, CP984_26195.
18) trans-Oct-2-enoyl-CoA <=> (S)-3-Hydroxyoctanoyl-CoA. (S)-3-Hydroxyoctanoyl-CoA <=> trans-Oct-2-enoyl-CoA + H2O (R04746, EC 4.2.1.17). Catalysed by enoyl-CoA hydratase: CP984_08895, CP984_11930; 3-hydroxyacyl-CoA dehydrogenase / enoyl-CoA hydratase / 3-hydroxybutyryl-CoA epimerase: CP984_05940.
19) (S)-3-Hydroxyoctanoyl-CoA <=> 3-Oxooctanoyl-CoA. (S)-3-Hydroxyoctanoyl-CoA + NAD+ <=> 3-Oxooctanoyl-CoA + NADH + H+ (R04745, EC 1.1.1.35). Catalysed by 3-hydroxyacyl-CoA dehydrogenase / enoyl-CoA hydratase / 3-hydroxybutyryl-CoA epimerase: CP984_05940.
20) 3-Oxooctanoyl-CoA <=> Hexanoyl-CoA + Acetyl-CoA. Hexanoyl-CoA + Acetyl-CoA <=> CoA + 3-Oxooctanoyl-CoA (R04747, EC 2.3.1.16). Catalysed by acetyl-CoA acyltransferase: CP984_06135, CP984_28550, CP984_08690, CP984_28710.
21) Hexanoyl-CoA => trans-Hex-2-enoyl-CoA. Hexanoyl-CoA + FAD <=> trans-Hex-2-enoyl-CoA + FADH2 (R04751, EC 1.3.8.1, 1.3.8.7, 1.3.8.8). Catalysed by butyryl-CoA dehydrogenase: CP984_32735; acyl-CoA dehydrogenase: CP984_08905, CP984_32810, CP984_39675; long-chain-acyl-CoA dehydrogenase: CP984_05950, CP984_26195.
22) trans-Hex-2-enoyl-CoA <=> (S)-Hydroxyhexanoyl-CoA. (S)-Hydroxyhexanoyl-CoA <=> trans-Hex-2-enoyl-CoA + H2O (R04749, EC 4.2.1.17). Catalysed by enoyl-CoA hydratase: CP984_08895, CP984_11930; 3-hydroxyacyl-CoA dehydrogenase / enoyl-CoA hydratase / 3-hydroxybutyryl-CoA epimerase: CP984_05940.
23) (S)-Hydroxyhexanoyl-CoA <=> 3-Oxohexanoyl-CoA. (S)-Hydroxyhexanoyl-CoA + NAD+ <=> 3-Oxohexanoyl-CoA + NADH + H+ (R04748, EC 1.1.1.35). Catalysed by 3-hydroxyacyl-CoA dehydrogenase / enoyl-CoA hydratase / 3-hydroxybutyryl-CoA epimerase: CP984_05940.
24) 3-Oxohexanoyl-CoA <=> Butanoyl-CoA + Acetyl-CoA. Acetyl-CoA + Butanoyl-CoA <=> CoA + 3-Oxohexanoyl-CoA (R01177, EC 2.3.1.16, 2.3.1.9). Catalysed by acetyl-CoA C-acetyltransferase: CP984_05945, CP984_06135, CP984_12355, CP984_24600, CP984_28550, CP984_35335; acetyl-CoA acyltransferase: CP984_06135, CP984_28550, CP984_08690, CP984_28710.
25) Butanoyl-CoA <=> Crotonoyl-CoA. Butanoyl-CoA + FAD <=> FADH2 + Crotonoyl-CoA (R01175, EC 1.3.8.1, 1.3.8.7). Catalysed by butyryl-CoA dehydrogenase: CP984_32735; acyl-CoA dehydrogenase: CP984_08905, CP984_32810, CP984_39675.
26) Crotonoyl-CoA <=> (S)-3-Hydroxybutanoyl-CoA. (S)-3-Hydroxybutanoyl-CoA <=> Crotonoyl-CoA + H2O (R03026, EC 4.2.1.17). Catalysed by enoyl-CoA hydratase: CP984_08895, CP984_11930; 3-hydroxyacyl-CoA dehydrogenase / enoyl-CoA hydratase / 3-hydroxybutyryl-CoA epimerase: CP984_05940.
27) (S)-3-Hydroxybutanoyl-CoA <=> Acetoacetyl-CoA. (S)-3-Hydroxybutanoyl-CoA + NAD+ <=> Acetoacetyl-CoA + NADH + H+ (R01975, EC 1.1.1.35). Catalysed by 3-hydroxyacyl-CoA dehydrogenase / enoyl-CoA hydratase / 3-hydroxybutyryl-CoA epimerase: CP984_05940.
28) Acetoacetyl-CoA <=> Acetyl-CoA. 2 Acetyl-CoA <=> CoA + Acetoacetyl-CoA (R00238, EC 2.3.1.16, 2.3.1.9). Catalysed by acetyl-CoA C-acetyltransferase: CP984_05945, CP984_06135, CP984_12355, CP984_24600, CP984_28550, CP984_35335; acetyl-CoA acyltransferase: CP984_06135, CP984_28550, CP984_08690, CP984_28710.

Fatty acid biosynthesis, initiation (module M00082, partly present):
1) Acetyl-CoA => Malonyl-CoA. ATP + Acetyl-CoA + HCO3- <=> ADP + Orthophosphate + Malonyl-CoA (R00742, EC 6.4.1.2). Catalysed by acetyl-CoA/propionyl-CoA/long-chain acyl-CoA carboxylase, biotin carboxylase, biotin carboxyl carrier protein: CP984_14645.
2) Malonyl-CoA => Malonyl-[acyl-carrier protein]. Malonyl-CoA + Acyl-carrier protein <=> CoA + Malonyl-[acyl-carrier protein] (R01626, EC 2.3.1.39). Catalysed by [acyl-carrier-protein] S-malonyltransferase: CP984_17960, CP984_28110.
3) From the substrate of step 1: Acetyl-CoA => Acetyl-[acyl-carrier protein]. Reaction R01624.
4) Acetyl-[acyl-carrier protein] + Malonyl-[acyl-carrier protein] => Acetoacetyl-[acp]. Acetyl-[acyl-carrier protein] + Malonyl-[acyl-carrier protein] <=> Acetoacetyl-[acp] + CO2 + Acyl-carrier protein (R04355, EC 2.3.1.179). Catalysed by 3-oxoacyl-[acyl-carrier-protein] synthase II: CP984_04785, CP984_17905, fabF (CP984_17935), CP984_28095, CP984_33625.
Alternative to steps 3-4: Acetyl-CoA + Malonyl-[acyl-carrier protein] => Acetoacetyl-[acp]. Acetyl-CoA + Malonyl-[acyl-carrier protein] <=> Acetoacetyl-[acp] + CoA + CO2 (R10707, EC 2.3.1.180). Catalysed by 3-oxoacyl-[acyl-carrier-protein] synthase III: CP984_09660, CP984_12640, CP984_13115, CP984_20425, CP984_27740, CP984_28105, CP984_36770, CP984_36775, CP984_38125.

Further reactions:
Acetoacetyl-[acp] => (3R)-3-Hydroxybutanoyl-[acyl-carrier protein]. (3R)-3-Hydroxybutanoyl-[acyl-carrier protein] + NADP+ <=> Acetoacetyl-[acp] + NADPH + H+ (R04533, EC 1.1.1.100). Catalysed by 3-oxoacyl-[acyl-carrier protein] reductase: CP984_06145, CP984_06655, CP984_13205, CP984_28720, CP984_31795, fabG (CP984_31895), CP984_33155, CP984_35930, CP984_35965.
Butyryl-[acp] + Malonyl-[acyl-carrier protein] => 3-Oxohexanoyl-[acp]. Butyryl-[acp] + Malonyl-[acyl-carrier protein] <=> 3-Oxohexanoyl-[acp] + CO2 + Acyl-carrier protein (R04952, EC 2.3.1.179). Catalysed by 3-oxoacyl-[acyl-carrier-protein] synthase II: CP984_04785, CP984_17905, fabF, CP984_28095, CP984_33625.
3-Oxohexanoyl-[acp] => (3R)-3-Hydroxyhexanoyl-[acyl-carrier protein]. (3R)-3-Hydroxyhexanoyl-[acyl-carrier protein] + NADP+ <=> 3-Oxohexanoyl-[acp] + NADPH + H+ (R04953, EC 1.1.1.100). Catalysed by 3-oxoacyl-[acyl-carrier protein] reductase: CP984_06145, CP984_06655, CP984_13205, CP984_28720, CP984_31795, fabG, CP984_33155, CP984_35930, CP984_35965.
Hexanoyl-[acp] + Malonyl-[acyl-carrier protein] => 3-Oxooctanoyl-[acp]. Hexanoyl-[acp] + Malonyl-[acyl-carrier protein] <=> 3-Oxooctanoyl-[acp] + CO2 + Acyl-carrier protein (R04957, EC 2.3.1.179). Catalysed by 3-oxoacyl-[acyl-carrier-protein] synthase II: CP984_04785, CP984_17905, fabF, CP984_28095, CP984_33625.
3-Oxooctanoyl-[acp] => (3R)-3-Hydroxyoctanoyl-[acyl-carrier protein]. (3R)-3-Hydroxyoctanoyl-[acyl-carrier protein] + NADP+ <=> 3-Oxooctanoyl-[acp] + NADPH + H+ (R04536, EC 1.1.1.100). Catalysed by 3-oxoacyl-[acyl-carrier protein] reductase: CP984_06145, CP984_06655, CP984_13205, CP984_28720, CP984_31795, fabG, CP984_33155, CP984_35930, CP984_35965.
Octanoyl-[acp] + Malonyl-[acyl-carrier protein] => 3-Oxodecanoyl-[acp]. Octanoyl-[acp] + Malonyl-[acyl-carrier protein] <=> 3-Oxodecanoyl-[acp] + CO2 + Acyl-carrier protein (R04960, EC 2.3.1.179). Catalysed by 3-oxoacyl-[acyl-carrier-protein] synthase II: CP984_04785, CP984_17905, fabF, CP984_28095, CP984_33625.
3-Oxodecanoyl-[acp] => (3R)-3-Hydroxydecanoyl-[acyl-carrier protein]. (3R)-3-Hydroxydecanoyl-[acyl-carrier protein] + NADP+ <=> 3-Oxodecanoyl-[acp] + NADPH (R04534, EC 1.1.1.100). Catalysed by 3-oxoacyl-[acyl-carrier protein] reductase: CP984_06145, CP984_06655, CP984_13205, CP984_28720, CP984_31795, fabG, CP984_33155, CP984_35930, CP984_35965.
Decanoyl-[acp] + Malonyl-[acyl-carrier protein] => 3-Oxododecanoyl-[acp]. Decanoyl-[acp] + Malonyl-[acyl-carrier protein] <=> 3-Oxododecanoyl-[acp] + CO2 + Acyl-carrier protein (R04963, EC 2.3.1.179). Catalysed by 3-oxoacyl-[acyl-carrier-protein] synthase II: CP984_04785, CP984_17905, fabF, CP984_28095, CP984_33625.
3-Oxododecanoyl-[acp] => (3R)-3-Hydroxydodecanoyl-[acyl-carrier protein]. (3R)-3-Hydroxydodecanoyl-[acyl-carrier protein] + NADP+ <=> 3-Oxododecanoyl-[acp] + NADPH + H+ (R04964, EC 1.1.1.100). Catalysed by 3-oxoacyl-[acyl-carrier protein] reductase: CP984_06145, CP984_06655, CP984_13205, CP984_28720, CP984_31795, fabG, CP984_33155, CP984_35930, CP984_35965.
Dodecanoyl-[acyl-carrier protein] + Malonyl-[acyl-carrier protein] => 3-Oxotetradecanoyl-[acp]. Dodecanoyl-[acyl-carrier protein] + Malonyl-[acyl-carrier protein] <=> 3-Oxotetradecanoyl-[acp] + CO2 + Acyl-carrier protein (R04726, EC 2.3.1.179). Catalysed by 3-oxoacyl-[acyl-carrier-protein] synthase II: CP984_04785, CP984_17905, fabF, CP984_28095, CP984_33625.
3-Oxotetradecanoyl-[acp] => (3R)-3-Hydroxytetradecanoyl-[acyl-carrier protein]. (3R)-3-Hydroxytetradecanoyl-[acyl-carrier protein] + NADP+ <=> 3-Oxotetradecanoyl-[acp] + NADPH + H+ (R04566, EC 1.1.1.100). Catalysed by 3-oxoacyl-[acyl-carrier protein] reductase: CP984_06145, CP984_06655, CP984_13205, CP984_28720, CP984_31795, fabG, CP984_33155, CP984_35930, CP984_35965.
Tetradecanoyl-[acp] + Malonyl-[acyl-carrier protein] => 3-Oxohexadecanoyl-[acp]. Tetradecanoyl-[acp] + Malonyl-[acyl-carrier protein] <=> 3-Oxohexadecanoyl-[acp] + CO2 + Acyl-carrier protein (R04968, EC 2.3.1.179). Catalysed by 3-oxoacyl-[acyl-carrier-protein] synthase II: CP984_04785, CP984_17905, fabF, CP984_28095, CP984_33625.
3-Oxohexadecanoyl-[acp] => (3R)-3-Hydroxypalmitoyl-[acyl-carrier protein]. (3R)-3-Hydroxypalmitoyl-[acyl-carrier protein] + NADP+ <=> 3-Oxohexadecanoyl-[acp] + NADPH + H+ (R04543, EC 1.1.1.100). Catalysed by 3-oxoacyl-[acyl-carrier protein] reductase: CP984_06145, CP984_06655, CP984_13205, CP984_28720, CP984_31795, fabG, CP984_33155, CP984_35930, CP984_35965.
Hexadecanoic acid => Palmitoyl-CoA. ATP + Hexadecanoic acid + CoA <=> AMP + Palmitoyl-CoA + Diphosphate (R01280, EC 6.2.1.3). Catalysed by long-chain-fatty-acid---CoA ligase: CP984_02405, CP984_05245, CP984_06730, CP984_21740, CP984_27275, CP984_30215, CP984_32795, CP984_35250.
Hexadecanoyl-[acp] => 3-Oxostearoyl-[acp]. Hexadecanoyl-[acp] + Malonyl-[acyl-carrier protein] <=> 3-Oxostearoyl-[acp] + Acyl-carrier protein + CO2 (R07762, EC 2.3.1.179). Catalysed by 3-oxoacyl-[acyl-carrier-protein] synthase II: CP984_04785, CP984_17905, fabF, CP984_28095, CP984_33625.
3-Oxostearoyl-[acp] => (3R)-3-Hydroxyoctadecanoyl-[acyl-carrier protein]. 3-Oxostearoyl-[acp] + NADPH + H+ <=> (3R)-3-Hydroxyoctadecanoyl-[acyl-carrier protein] + NADP+ (R07763, EC 1.1.1.100). Catalysed by 3-oxoacyl-[acyl-carrier protein] reductase: CP984_06145, CP984_06655, CP984_13205, CP984_28720, CP984_31795, fabG, CP984_33155, CP984_35930, CP984_35965.
Links Octadecanoyl-[acyl-carrier protein] and Oleoyl-[acyl-carrier protein]. Octadecanoyl-[acyl-carrier protein] + 2 Reduced ferredoxin + Oxygen + 2 H+ <=> Oleoyl-[acyl-carrier protein] + 2 Oxidized ferredoxin + 2 H2O (R03370, EC 1.14.19.2). Catalysed by acyl-[acyl-carrier protein] desaturase: CP984_26790.
Links Stearoyl-CoA and Oleoyl-CoA. Stearoyl-CoA + 2 Ferrocytochrome b5 + Oxygen + 2 H+ <=> Oleoyl-CoA + 2 Ferricytochrome b5 + 2 H2O (R02222, EC 1.14.19.1). Catalysed by stearoyl-CoA desaturase (Delta-9 desaturase): CP984_02790, CP984_24340.
Links Stearoyl-CoA and Oleoyl-CoA. Stearoyl-CoA + NADPH + H+ + Oxygen <=> Oleoyl-CoA + NADP+ + 2 H2O (R12048, EC 1.14.19.-). Catalysed by NADPH-dependent stearoyl-CoA 9-desaturase: CP984_02770.

Modules complete in this genome:
beta-Oxidation, acyl-CoA synthesis (M00086)
beta-Oxidation (M00087)
